AGORA2 Staphylococcus aureus M0240: Glyoxylate and dicarboxylate metabolism
Organism: Staphylococcus aureus M0240
7 reactions and 9 genes.

reaction | equation | compartment | EC | gene rule | PMID
FDH: Formate Dehydrogenase | Formate + NAD+ → CO2 + NADH | cytosol | 1.2.1.2 | B956_RS05365 or B956_RS08210 or B956_RS05225 | -
GCALDL: Glycoaldehyde:CO2 ligase | CO2 + glycolaldehyde → H+ + 3-hydroxypyruvate | cytosol | 4.1.1.40 | - | -
GLFRDO: glu-L[c]:ferredoxin oxidoreductase (transaminating) | Oxidized ferredoxin + 2 L-glutamate ⇌ 2-Oxoglutarate + Reduced ferredoxin + L-glutamine | cytosol | 1.4.7.1 | B956_RS06105 | -
GLXO1: Glyoxylate Oxidase | glyoxylate + H2O + NAD+ → 2 H+ + NADH + oxalate(2-) | cytosol | - | B956_RS04460 or B956_RS17065 | -
GLYCLTDx: Glycolate dehydrogenase (NAD) | glyoxylate + H+ + NADH → glycolate + NAD+ | cytosol | 1.1.1.26 | (B956_RS11915 or B956_RS05340) and (B956_RS11915 or B956_RS05340) | -
GLYCLTDy: Glycolate Dehydrogenase (NADP) | glyoxylate + H+ + NADPH → glycolate + NADP+ | cytosol | 1.1.1.79 | (B956_RS05340 or B956_RS11915) and (B956_RS11915 or B956_RS05340) | -
PGLYCP: Phosphoglycolate Phosphatase | 2-phosphonatoglycolate(3-) + H2O → glycolate + phosphate | cytosol | 3.1.3.18 | B956_RS05420 | -

Genes: B956_RS05365, B956_RS08210, B956_RS05225, B956_RS06105, B956_RS04460, B956_RS17065, B956_RS11915, B956_RS05340, B956_RS05420